The Consensus Genome-Scale Metabolic Model of Yeast (hongzhonglu/digital_cell_course): Ubiquinone and other terpenoid-quinone biosynthesis
Organism: Saccharomyces cerevisiae S288C
5 reactions and 3 genes.

- 3-hexaprenyl-4-hydroxybenzoic acid + 0.5 oxygen -> 3-hexaprenyl-4,5-dihydroxybenzoic acid in the cytoplasm. 3-hexaprenyl-4,5-dihydroxybenzoate hydroxylase, encoded by YAH1 or ARH1. PMID 15792955.
- 4-hydroxybenzoyl-CoA + H2O -> 4-hydroxybenzoate + coenzyme A + H+ in the mitochondrion. 4-hydroxybenzoate formation, no gene assigned. PMID 11583838.
- geranylgeranyl diphosphate + isopentenyl diphosphate -> diphosphate + pentaprenyl diphosphate in the cytoplasm. geranylgeranyltranstransferase, no gene assigned. PMID 15792955.
- chorismate -> 4-hydroxybenzoate + pyruvate in the cytoplasm. chorismate pyruvate lyase, no gene assigned.
- H+ + NADPH + 2 quinone <-> NADP(+) + 2 1,4-benzosemiquinone in the cytoplasm. NADPH2:quinone oxidoreductase (EC 1.6.5.5), encoded by ZTA1. added after new annotation (PR #142)